# Mismatch repair - Streptococcus thermophilus LMG 18311
KEGG pathway stl03430
Organism: Streptococcus thermophilus LMG 18311 (Prokaryotes > Bacteria > Bacilli > Streptococcus)
Genes are placed on KEGG's reference pathway by orthology. The organism may not use every step.
Class: Genetic Information Processing > Replication and repair

DNA mismatch repair (MMR) is a highly conserved biological pathway that plays a key role in maintaining genomic stability. MMR corrects DNA mismatches generated during DNA replication, thereby preventing mutations from becoming permanent in dividing cells. MMR also suppresses homologous recombination and was recently shown to play a role in DNA damage signaling. Defects in MMR are associated with genome-wide instability, predisposition to certain types of cancer including HNPCC, resistance to certain chemotherapeutic agents, and abnormalities in meiosis and sterility in mammalian systems. The Escherichia coli MMR pathway has been extensively studied and is well characterized. In E. coli, the mismatch-activated MutS-MutL-ATP complex licenses MutH to incise the nearest unmethylated GATC sequence. UvrD and an exonuclease generate a gap. This gap is filled by pol III and DNA ligase. The GATC sites are then methylated by Dam. Several human MMR proteins have been identified based on their homology to E. coli MMR proteins. These include human homologs of MutS and MutL. Although E. coli MutS and MutL proteins are homodimers, human MutS and MutL homologs are heterodimers. The role of hemimethylated dGATC sites as a signal for strand discrimination is not conserved from E. coli to human. Human MMR is presumed to be nick-directed in vivo, and is thought to discriminate daughter and template strands using a strand-specific nick.

## Genes
* mutS1 (stu0050): DNA mismatch repair protein [K03555]
* mutS2 (stu1762): DNA mismatch repair protein [K07456]
* mutL (stu0054): DNA mismatch repair protein [K03572]
* pcrA (stu0986): ATP-dependent DNA helicase [K03657; EC 5.6.2.4]
* xseA (stu1218): exodeoxyribonuclease VII, large subunit [K03601; EC 3.1.11.6]
* xseB (stu1217): exodeoxyribonuclease VII, small subunit [K03602; EC 3.1.11.6]
* recJ (stu1224): single strand DNA-specific exonuclease [K07462; EC 3.1.-.-]
* ssbB (stu1753): single strand binding protein [K03111]
* ssbA (stu1845): single strand binding protein [K03111]
* dnaE (stu1198): DNA polymeraDNA polymerase III alphase III alpha subunit [K02337; EC 2.7.7.7]
* polC (stu0062): DNA polymerase III alpha subunit [K03763; EC 2.7.7.7]
* dnaN (stu0002): beta subunit of DNA polymerase III [K02338; EC 2.7.7.7]
* dnaX (stu1174): DNA polymerase III subunits gamma / tau [K02343; EC 2.7.7.7]
* holA (stu0719): DNA polymerase III delta subunit [K02340; EC 2.7.7.7]
* dnaH (stu0490): DNA polymerase III delta prime subunit [K02341; EC 2.7.7.7]
* dnaQ (stu1601): DNA polymerase III epsilon subunit [K02342; EC 2.7.7.7]
* ligA (stu1554): DNA ligase [K01972; EC 6.5.1.2]
